One subsystem of Path2Models BMID000000142284, a genome-scale metabolic model of Streptomyces cattleya (strain ATCC 35852 / DSM 46488 / JCM 4925 / NBRC 14057 / NRRL 8057): 2 reactions and 4 genes.
The model assigns no subsystems; reactions are grouped by the KEGG pathway of their KEGG reaction, so a group may be only a fragment of its pathway. Arrows are two-way because the pipeline did not curate directions.

- H(+) + NADH(2-) + 1-naphthaldehyde ⇌ (1-naphthyl)methanol + NAD(+) in the intracellular. 1-hydroxymethylnaphthalene:NAD+ oxidoreductase (EC 1.1.1.1), encoded by SCATT_09170 or SCATT_13950 or SCATT_23550 or SCATT_55310.
- H(+) + NADH(2-) + 2-naphthaldehyde ⇌ (2-naphthyl)methanol + NAD(+) in the intracellular. (2-naphthyl)methanol:NAD+ oxidoreductase (EC 1.1.1.1, 1.1.1.90), encoded by SCATT_09170 or SCATT_13950 or SCATT_23550 or SCATT_55310.

Genes: SCATT_09170, SCATT_13950, SCATT_23550, SCATT_55310

Subsystem: Naphthalene degradation